Primary bile acid biosynthesis in Catenibacterium mitsuokai
Subsystem of 100886.328 (emmamglass/ProbioticsAndWomensHealth), a genome-scale metabolic model of Catenibacterium mitsuokai. It holds 4 reactions and 1 gene.
The model file names no subsystems; reactions are grouped by the subsystem or pathway that their identifiers have in BiGG, VMH, KEGG or MetaCyc, so a group may be only a fragment of its pathway.
Identifiers like lmf:LMOf2365_2098 are KEGG genes, often of other species, which seem to stand in for this genome's matching genes.

1. Glycochenodeoxycholate amidohydrolase, EC 3.5.1.24
   Glycochenodeoxycholate + H2O <=> Chenodiol + Glycine  (cytosol)
   Genes: lmf:LMOf2365_2098

2. Glycocholate amidohydrolase, EC 3.5.1.24
   Glycocholate + H2O <=> Cholate + Glycine  (cytosol)
   Genes: lmf:LMOf2365_2098

3. Taurocholate amidohydrolase, EC 3.5.1.24
   Taurocholate + H2O <=> Taurine + Cholate  (cytosol)
   Genes: lmf:LMOf2365_2098

4. chenodeoxycholoyltaurine amidohydrolase, EC 3.5.1.24, 3.5.1.74
   Taurochenodeoxycholate + H2O <=> Taurine + Chenodiol  (cytosol)
   Genes: lmf:LMOf2365_2098